Cardiolipin Biosynthesis CL(20:3(11Z,14Z,17Z)/20:2(11Z,14Z)/16:0/18:2(9Z,12Z)) (SMP0712977)

Organism: Rattus norvegicus
Category: Metabolite Pathway / Metabolic
Propagated by homology from SMP0246818

Summary:
Cardiolipin (CL) is an important component of the inner mitochondrial membrane where it constitutes about 20% of the total lipid composition. It is essential for the optimal function of numerous enzymes that are involved in mitochondrial energy metabolism (Wikipedia). Cardiolipin biosynthesis occurs mainly in the mitochondria, but there also exists an alternative synthesis route for CDP-diacylglycerol that takes place in the endoplasmic reticulum. This second route may supplement this pathway. All membrane-localized enzymes are coloured dark green in the image. First, dihydroxyacetone phosphate (or glycerone phosphate) from glycolysis is used by the cytosolic enzyme glycerol-3-phosphate dehydrogenase [NAD(+)] to synthesize sn-glycerol 3-phosphate. Second, the mitochondrial outer membrane enzyme glycerol-3-phosphate acyltransferase esterifies an acyl-group to the sn-1 position of sn-glycerol 3-phosphate to form 1-acyl-sn-glycerol 3-phosphate (lysophosphatidic acid or LPA). Third, the enzyme 1-acyl-sn-glycerol-3-phosphate acyltransferase converts LPA into phosphatidic acid (PA or 1,2-diacyl-sn-glycerol 3-phosphate) by esterifying an acyl-group to the sn-2 position of the glycerol backbone. PA is then transferred to the inner mitochondrial membrane to continue cardiolipin synthesis. Fourth, magnesium-dependent phosphatidate cytidylyltransferase catalyzes the conversion of PA into CDP-diacylglycerol. Fifth, CDP-diacylglycerol--glycerol-3-phosphate 3-phosphatidyltransferase synthesizes phosphatidylglycerophosphate (PGP). Sixth, phosphatidylglycerophosphatase and protein-tyrosine phosphatase dephosphorylates PGP to form phosphatidylglycerol (PG). Last, cardiolipin synthase catalyzes the synthesis of cardiolipin by transferring a phosphatidyl group from a second CDP-diacylglycerol to PG. It requires a divalent metal cation cofactor.

References:
PMID 15057822, PMID 22673903, PMID 15489334, PMID 15632090